# Cardiolipin Biosynthesis CL(18:2(9Z,12Z)/20:5(5Z,8Z,11Z,14Z,17Z)/20:4(5Z,8Z,11Z,14Z)/14:0) (PW302166)

Organism: Mus musculus
Category: Metabolic
Propagated by homology from PW220118

## Reactions among these elements
1. Dihydroxyacetone phosphate + NADH => Glycerol 3-phosphate + NAD; enzyme: Glycerol-3-phosphate dehydrogenase [NAD(+)], cytoplasmic (Gpd1)
2. CDP-DG(18:2(9Z,12Z)/20:5(5Z,8Z,11Z,14Z,17Z)) + Glycerol 3-phosphate => PGP(18:2(9Z,12Z)/20:5(5Z,8Z,11Z,14Z,17Z)) + Cytidine monophosphate; enzyme: CDP-diacylglycerol--glycerol-3-phosphate 3-phosphatidyltransferase, mitochondrial
3. Linoleoyl-CoA + Glycerol 3-phosphate => Coenzyme A + LysoPA(18:2(9Z,12Z)/0:0); enzyme: Glycerol-3-phosphate acyltransferase (Gpam), glycerol-3-phosphate acyltransferase
4. LysoPA(18:2(9Z,12Z)/0:0) + Eicosapentaenoyl-CoA => Coenzyme A + PA(18:2(9Z,12Z)/20:5(5Z,8Z,11Z,14Z,17Z)); enzyme: 1-Acyl-sn-glycerol-3-phosphate acyltransferase epsilon

## Proteins
Glycerol-3-phosphate dehydrogenase [NAD(+)], cytoplasmic (Gpd1, P13707); Glycerol-3-phosphate dehydrogenase [NAD(+)], cytoplasmic (Gpd1, Q5DTS5); 1-Acyl-sn-glycerol-3-phosphate acyltransferase epsilon (Agpat5, Q9D1E8); 1-acyl-sn-glycerol-3-phosphate acyltransferase epsilon (Agpat5, Q8CGN6); Phosphatidate cytidylyltransferase 2 (Cds2, Q99L43); Phosphatidate cytidylyltransferase 2 (Cds2, Q6NSU1); CDP-diacylglycerol--glycerol-3-phosphate 3-phosphatidyltransferase, mitochondrial (Pgs1, Q8BHF7); CDP-diacylglycerol--glycerol-3-phosphate 3-phosphatidyltransferase, mitochondrial (Pgs1, Q8R4R7); Phosphatidylglycerophosphatase and protein-tyrosine phosphatase 1 (Ptpmt1, Q66GT5); Phosphatidylglycerophosphatase and protein-tyrosine phosphatase 1 (Ptpmt1, Q9D622); Glycerol-3-phosphate acyltransferase; Cardiolipin synthase

## Genes in the diagram
Gpam, Crls1

## Metabolites
CDP-DG(18:2(9Z,12Z)/20:5(5Z,8Z,11Z,14Z,17Z)); Coenzyme A; Cytidine monophosphate; Cytidine triphosphate; Dihydroxyacetone phosphate; Eicosapentaenoyl-CoA; Glycerol 3-phosphate; Hydrogen Ion; Linoleoyl-CoA; LysoPA(18:2(9Z,12Z)/0:0); NAD; NADH; PA(18:2(9Z,12Z)/20:5(5Z,8Z,11Z,14Z,17Z)); PG(16:0/16:0); PGP(18:2(9Z,12Z)/20:5(5Z,8Z,11Z,14Z,17Z)); Phosphate; Pyrophosphate; Water

## Description
Cardiolipin (CL) is an important component of the inner mitochondrial membrane where it constitutes about 20% of the total lipid composition. It is essential for the optimal function of numerous enzymes that are involved in mitochondrial energy metabolism (Wikipedia). Cardiolipin biosynthesis occurs mainly in the mitochondria, but there also exists an alternative synthesis route for CDP-diacylglycerol that takes place in the endoplasmic reticulum. This second route may supplement this pathway. All membrane-localized enzymes are coloured dark green in the image. First, dihydroxyacetone phosphate (or glycerone phosphate) from glycolysis is used by the cytosolic enzyme glycerol-3-phosphate dehydrogenase [NAD(+)] to synthesize sn-glycerol 3-phosphate. Second, the mitochondrial outer membrane enzyme glycerol-3-phosphate acyltransferase esterifies an acyl-group to the sn-1 position of sn-glycerol 3-phosphate to form 1-acyl-sn-glycerol 3-phosphate (lysophosphatidic acid or LPA). Third, the enzyme 1-acyl-sn-glycerol-3-phosphate acyltransferase converts LPA into phosphatidic acid (PA or 1,2-diacyl-sn-glycerol 3-phosphate) by esterifying an acyl-group to the sn-2 position of the glycerol backbone. PA is then transferred to the inner mitochondrial membrane to continue cardiolipin synthesis. Fourth, magnesium-dependent phosphatidate cytidylyltransferase catalyzes the conversion of PA into CDP-diacylglycerol. Fifth, CDP-diacylglycerol--glycerol-3-phosphate 3-phosphatidyltransferase synthesizes phosphatidylglycerophosphate (PGP). Sixth, phosphatidylglycerophosphatase and protein-tyrosine phosphatase dephosphorylates PGP to form phosphatidylglycerol (PG). Last, cardiolipin synthase catalyzes the synthesis of cardiolipin by transferring a phosphatidyl group from a second CDP-diacylglycerol to PG. It requires a divalent metal cation cofactor.